. (ModelSEED/MicrobiomeNotebooks): Glycerolipid metabolism
Organism: Bacteroides fragilis
3 reactions and 4 genes.
The model file names no subsystems; reactions are grouped by the subsystem or pathway that their identifiers have in BiGG, VMH, KEGG or MetaCyc, so a group may be only a fragment of its pathway.

- NAD + Glycerol ⇌ NADH + H+ + Glycerone in the cytosol. glycerol:NAD+ 2-oxidoreductase (EC 1.1.1.6), encoded by DNPFAC_00420.
- NAD + Glycerol ⇌ NADH + H+ + D-Glyceraldehyde in the cytosol. Glycerol:NAD+ oxidoreductase (EC 1.1.1.-, 1.1.1.1, 1.1.1.21), encoded by DNPFAC_16370 or DNPFAC_18315.
- H2O + NAD + D-Glyceraldehyde → NADH + 2 H+ + Glycerate in the cytosol. D-Glyceraldehyde:NAD+ oxidoreductase (EC 1.2.1.3), encoded by DNPFAC_05860.

Genes: DNPFAC_00420, DNPFAC_16370, DNPFAC_18315, DNPFAC_05860